One subsystem of Achromobacter xylosoxidans GCA_027529585.1 (cristalzucsd/Achromobacter_xylosoxidans), a genome-scale metabolic model of Achromobacter xylosoxidans: 32 reactions and 25 genes.
The model file names no subsystems; reactions are grouped by the subsystem or pathway that their identifiers have in BiGG, VMH, KEGG or MetaCyc, so a group may be only a fragment of its pathway.

1. Murein D,D-endopeptidase (murein5px4p) (periplasm)
   H2O + Two disacharide linked murein units, pentapeptide crosslinked tetrapeptide (A2pm->D-ala) (middle of chain) -> Two linked disacharide pentapeptide and tetrapeptide murein units (uncrosslinked, middle of chain)  (periplasm)
   Genes: G_MCZ8386825__46__1 [MCZ8386825.1] or G_MCZ8388267__46__1 [MCZ8388267.1] or G_MCZ8388589__46__1 [MCZ8388589.1] or G_MCZ8383250__46__1 [MCZ8383250.1]

2. Murein D,D-endopeptidase (murein4px4px4p) (periplasm)
   H2O + Three disacharide linked murein units (tetrapeptide crosslinked tetrapeptide (A2pm->D-ala) & tetrapeptide corsslinked tetrapeptide (A2pm->D-ala)) (middle of chain) -> Three disacharide linked murein units (tetrapeptide crosslinked tetrapeptide (A2pm->D-ala), one uncrosslinked tetrapaptide) (middle of chain)  (periplasm)
   Genes: G_MCZ8386825__46__1 [MCZ8386825.1] or G_MCZ8388267__46__1 [MCZ8388267.1] or G_MCZ8388589__46__1 [MCZ8388589.1] or G_MCZ8383250__46__1 [MCZ8383250.1]

3. Murein lytic transglycosylase (murein4px4p4p) (periplasm)
   Three disacharide linked murein units (tetrapeptide crosslinked tetrapeptide (A2pm->D-ala), one uncrosslinked tetrapaptide) (middle of chain) -> N-Acetyl-D-glucosamine(anhydrous)N-Acetylmuramyl-tetrapeptide + Two disacharide linked murein units, tetrapeptide corsslinked tetrapeptide (A2pm->D-ala) (middle of chain)  (periplasm)
   Genes: G_MCZ8386237__46__1 [MCZ8386237.1] or G_MCZ8388069__46__1 [MCZ8388069.1] or G_MCZ8385922__46__1 [MCZ8385922.1] or G_MCZ8388378__46__1 [MCZ8388378.1]

4. N-Acetyl-D-glucosamine(anhydrous)N-Acetylmuramyl-tetrapeptide amidase (periplasm)
   H2O + N-Acetyl-D-glucosamine(anhydrous)N-Acetylmuramyl-tetrapeptide -> L-alanine-D-glutamate-meso-2,6-diaminoheptanedioate-D-alanine + N-Acetyl-D-glucosamine(anhydrous)N-Acetylmuramic acid  (periplasm)
   Genes: G_MCZ8385383__46__1 [MCZ8385383.1] or G_MCZ8387236__46__1 [MCZ8387236.1] or G_MCZ8382917__46__1 [MCZ8382917.1]

5. Tetrapeptide L,D-carboxypeptidase (periplasm)
   H2O + L-alanine-D-glutamate-meso-2,6-diaminoheptanedioate-D-alanine -> L-alanine-D-glutamate-meso-2,6-diaminoheptanedioate + D-Alanine  (periplasm)
   Genes: G_MCZ8388589__46__1 [MCZ8388589.1]

6. Tripeptide (LalaDgluMdap) transport via ABC system (periplasm)
   L-alanine-D-glutamate-meso-2,6-diaminoheptanedioate [periplasm] + ATP [cytoplasm] + H2O [cytoplasm] -> H+ [cytoplasm] + ADP [cytoplasm] + Phosphate [cytoplasm] + L-alanine-D-glutamate-meso-2,6-diaminoheptanedioate [cytoplasm]
   Genes: (G_MCZ8385062__46__1 [MCZ8385062.1] and G_MCZ8385063__46__1 [MCZ8385063.1]) or G_MCZ8386106__46__1 [MCZ8386106.1] or (G_MCZ8385064__46__1 [MCZ8385064.1] and G_MCZ8383844__46__1 [MCZ8383844.1] and G_MCZ8386784__46__1 [MCZ8386784.1])

7. UDP-N-acetylmuramate:L-alanyl-gamma-D-glutamyl-meso-diaminopimelate ligase
   UDP-N-acetylmuramate + ATP + L-alanine-D-glutamate-meso-2,6-diaminoheptanedioate -> H+ + ADP + Phosphate + UDP-N-acetylmuramoyl-L-alanyl-D-gamma-glutamyl-meso-2,6-diaminopimelate  (cytoplasm)
   Genes: G_MCZ8388441__46__1 [MCZ8388441.1]

8. L-alanyl-gamma-D-glutamyl-meso-diaminopimelate hydrolase
   H2O + L-alanine-D-glutamate-meso-2,6-diaminoheptanedioate -> Meso-2,6-Diaminoheptanedioate + L-alanine-D-glutamate  (cytoplasm)
   Genes: G_MCZ8383595__46__1 [MCZ8383595.1]

9. GlcNAc-anhMurNAc transport in via proton symport (periplasm)
   H+ [periplasm] + N-Acetyl-D-glucosamine(anhydrous)N-Acetylmuramic acid [periplasm] -> H+ [cytoplasm] + N-Acetyl-D-glucosamine(anhydrous)N-Acetylmuramic acid [cytoplasm]
   Genes: G_MCZ8385776__46__1 [MCZ8385776.1]

10. N-Acetyl-D-glucosamine(anhydrous)N-Acetylmuramyl beta -1,4-N-acetylglucosaminidase
   N-Acetyl-D-glucosamine(anhydrous)N-Acetylmuramic acid + H2O -> N-Acetyl-D-glucosamine + 1,6-anhydrous-N-Acetylmuramate  (cytoplasm)
   Genes: G_MCZ8386997__46__1 [MCZ8386997.1]

11. 1,6-anhydrous-N-Acetylmuramate kinase
   ATP + H2O + 1,6-anhydrous-N-Acetylmuramate -> H+ + N-acetylmuramate 6-phosphate + ADP  (cytoplasm)
   Genes: G_MCZ8386166__46__1 [MCZ8386166.1]

12. N-Acetyl-D-glucosamine(anhydrous)N-Acetylmuramyl-tetrapeptide L,D-carboxypeptidase (periplasmic)
   H2O + N-Acetyl-D-glucosamine(anhydrous)N-Acetylmuramyl-tetrapeptide -> N-Acetyl-D-glucosamine(anhydrous)N-Acetylmuramyl-tripeptide + D-Alanine  (periplasm)
   Genes: G_MCZ8388589__46__1 [MCZ8388589.1]

13. N-Acetyl-D-glucosamine(anhydrous)N-Acetylmuramyl-tripeptide amidase (periplasm)
   H2O + N-Acetyl-D-glucosamine(anhydrous)N-Acetylmuramyl-tripeptide -> L-alanine-D-glutamate-meso-2,6-diaminoheptanedioate + N-Acetyl-D-glucosamine(anhydrous)N-Acetylmuramic acid  (periplasm)
   Genes: G_MCZ8385383__46__1 [MCZ8385383.1] or G_MCZ8387236__46__1 [MCZ8387236.1] or G_MCZ8382917__46__1 [MCZ8382917.1]

14. GlcNAc-anhMurNAc tripeptide transport in via proton symport (periplasm)
   H+ [periplasm] + N-Acetyl-D-glucosamine(anhydrous)N-Acetylmuramyl-tripeptide [periplasm] -> H+ [cytoplasm] + N-Acetyl-D-glucosamine(anhydrous)N-Acetylmuramyl-tripeptide [cytoplasm]
   Genes: G_MCZ8385776__46__1 [MCZ8385776.1]

15. N-Acetyl-D-glucosamine(anhydrous)N-Acetylmuramyl-tripeptide beta -1,4-N-acetylglucosaminidase
   N-Acetyl-D-glucosamine(anhydrous)N-Acetylmuramyl-tripeptide + H2O -> 1,6-anhydrous-N-Acetylmuramyl-tripeptide + N-Acetyl-D-glucosamine  (cytoplasm)
   Genes: G_MCZ8386997__46__1 [MCZ8386997.1]

16. Anhydrous-N-Acetylmuramyl-tripeptide amidase
   1,6-anhydrous-N-Acetylmuramyl-tripeptide + H2O -> 1,6-anhydrous-N-Acetylmuramate + L-alanine-D-glutamate-meso-2,6-diaminoheptanedioate  (cytoplasm)
   Genes: G_MCZ8384314__46__1 [MCZ8384314.1]

17. N-Acetyl-D-glucosamine(anhydrous)N-Acetylmuramyl-tripeptide amidase
   N-Acetyl-D-glucosamine(anhydrous)N-Acetylmuramyl-tripeptide + H2O -> N-Acetyl-D-glucosamine(anhydrous)N-Acetylmuramic acid + L-alanine-D-glutamate-meso-2,6-diaminoheptanedioate  (cytoplasm)
   Genes: G_MCZ8384314__46__1 [MCZ8384314.1]

18. GlcNAc-anhMurNAc tetrapeptide transport in via proton symport (periplasm)
   H+ [periplasm] + N-Acetyl-D-glucosamine(anhydrous)N-Acetylmuramyl-tetrapeptide [periplasm] -> H+ [cytoplasm] + N-Acetyl-D-glucosamine(anhydrous)N-Acetylmuramyl-tetrapeptide [cytoplasm]
   Genes: G_MCZ8385776__46__1 [MCZ8385776.1]

19. N-Acetyl-D-glucosamine(anhydrous)N-Acetylmuramyl-tetrapeptide L,D-carboxypeptidase
   N-Acetyl-D-glucosamine(anhydrous)N-Acetylmuramyl-tetrapeptide + H2O -> N-Acetyl-D-glucosamine(anhydrous)N-Acetylmuramyl-tripeptide + D-Alanine  (cytoplasm)
   Genes: G_MCZ8386897__46__1 [MCZ8386897.1]

20. N-Acetyl-D-glucosamine(anhydrous)N-Acetylmuramyl-tetrapeptide beta -1,4-N-acetylglucosaminidase
   N-Acetyl-D-glucosamine(anhydrous)N-Acetylmuramyl-tetrapeptide + H2O -> N-Acetyl-D-glucosamine + 1,6-anhydrous-N-Acetylmuramyl-tetrapeptide  (cytoplasm)
   Genes: G_MCZ8386997__46__1 [MCZ8386997.1]

21. Anhydrous-N-Acetylmuramyl-tetrapeptide L,D-carboxypeptidase
   1,6-anhydrous-N-Acetylmuramyl-tetrapeptide + H2O -> 1,6-anhydrous-N-Acetylmuramyl-tripeptide + D-Alanine  (cytoplasm)
   Genes: G_MCZ8386897__46__1 [MCZ8386897.1]

22. Anhydrous-N-Acetylmuramyl-tetrapeptide amidase
   1,6-anhydrous-N-Acetylmuramyl-tetrapeptide + H2O -> L-alanine-D-glutamate-meso-2,6-diaminoheptanedioate-D-alanine + 1,6-anhydrous-N-Acetylmuramate  (cytoplasm)
   Genes: G_MCZ8384314__46__1 [MCZ8384314.1]

23. Tetrapeptide L,D-carboxypeptidase
   L-alanine-D-glutamate-meso-2,6-diaminoheptanedioate-D-alanine + H2O -> D-Alanine + L-alanine-D-glutamate-meso-2,6-diaminoheptanedioate  (cytoplasm)
   Genes: G_MCZ8386897__46__1 [MCZ8386897.1]

24. UDP-N-acetylmuramate:L-alanyl-gamma-D-glutamyl-meso-diaminopimelate-D-alanine ligase
   UDP-N-acetylmuramate + ATP + L-alanine-D-glutamate-meso-2,6-diaminoheptanedioate-D-alanine -> H+ + ADP + Phosphate + UDP-N-acetylmuramoyl-L-alanyl-D-gamma-glutamyl-meso-2,6-diaminopimelate-D-alanine  (cytoplasm)
   Genes: G_MCZ8388441__46__1 [MCZ8388441.1]

25. UDP-N-acetylmuramoyl-L-alanyl-D-gamma-glutamyl-meso-2,6-diaminopimelate-D-alanine L,D-carboxypeptidase
   UDP-N-acetylmuramoyl-L-alanyl-D-gamma-glutamyl-meso-2,6-diaminopimelate-D-alanine + H2O -> UDP-N-acetylmuramoyl-L-alanyl-D-gamma-glutamyl-meso-2,6-diaminopimelate + D-Alanine  (cytoplasm)
   Genes: G_MCZ8386897__46__1 [MCZ8386897.1]

26. N-Acetyl-D-glucosamine(anhydrous)N-Acetylmuramyl-tetrapeptide amidase
   N-Acetyl-D-glucosamine(anhydrous)N-Acetylmuramyl-tetrapeptide + H2O -> L-alanine-D-glutamate-meso-2,6-diaminoheptanedioate-D-alanine + N-Acetyl-D-glucosamine(anhydrous)N-Acetylmuramic acid  (cytoplasm)
   Genes: G_MCZ8384314__46__1 [MCZ8384314.1]

27. Murein D,D-endopeptidase (murein4px4p) (periplasm)
   H2O + Two disacharide linked murein units, tetrapeptide corsslinked tetrapeptide (A2pm->D-ala) (middle of chain) -> Two linked disacharide tetrapeptide murein units (uncrosslinked, middle of chain)  (periplasm)
   Genes: G_MCZ8388589__46__1 [MCZ8388589.1] or G_MCZ8386825__46__1 [MCZ8386825.1] or G_MCZ8388267__46__1 [MCZ8388267.1] or G_MCZ8386167__46__1 [MCZ8386167.1]

28. Murein lytic transglycosylase (murein4p4p) (periplasm)
   Two linked disacharide tetrapeptide murein units (uncrosslinked, middle of chain) -> 2 N-Acetyl-D-glucosamine(anhydrous)N-Acetylmuramyl-tetrapeptide  (periplasm)
   Genes: G_MCZ8386237__46__1 [MCZ8386237.1] or G_MCZ8388069__46__1 [MCZ8388069.1] or G_MCZ8385922__46__1 [MCZ8385922.1] or G_MCZ8388378__46__1 [MCZ8388378.1]

29. Murein D,D-endopeptidase (murein3px4p) (periplasm)
   Two disacharide linked murein units, tripeptide crosslinked tetrapeptide (A2pm->D-ala) (middle of chain) + H2O -> Two linked disacharide tetrapeptide and tripeptide murein units (uncrosslinked, middle of chain)  (periplasm)
   Genes: G_MCZ8388589__46__1 [MCZ8388589.1] or G_MCZ8386825__46__1 [MCZ8386825.1] or G_MCZ8388267__46__1 [MCZ8388267.1] or G_MCZ8386167__46__1 [MCZ8386167.1]

30. Murein lytic transglycosylase (murein4p3p) (periplasm)
   Two linked disacharide tetrapeptide and tripeptide murein units (uncrosslinked, middle of chain) -> N-Acetyl-D-glucosamine(anhydrous)N-Acetylmuramyl-tetrapeptide + N-Acetyl-D-glucosamine(anhydrous)N-Acetylmuramyl-tripeptide  (periplasm)
   Genes: G_MCZ8386237__46__1 [MCZ8386237.1] or G_MCZ8388069__46__1 [MCZ8388069.1] or G_MCZ8385922__46__1 [MCZ8385922.1] or G_MCZ8388378__46__1 [MCZ8388378.1]

31. Murein L,D-endopeptidase (murein3px3p) (periplasm)
   H2O + Two disacharide linked murein units, tripeptide crosslinked tripeptide (A2pm->A2pm) (middle of chain) -> Two linked disacharide tripeptide murein units (uncrosslinked, middle of chain)  (periplasm)
   Genes: G_MCZ8386825__46__1 [MCZ8386825.1] or G_MCZ8388589__46__1 [MCZ8388589.1]

32. Murein lytic transglycosylase (murein3p3p) (periplasm)
   Two linked disacharide tripeptide murein units (uncrosslinked, middle of chain) -> 2 N-Acetyl-D-glucosamine(anhydrous)N-Acetylmuramyl-tripeptide  (periplasm)
   Genes: G_MCZ8386237__46__1 [MCZ8386237.1] or G_MCZ8388069__46__1 [MCZ8388069.1] or G_MCZ8385922__46__1 [MCZ8385922.1] or G_MCZ8388378__46__1 [MCZ8388378.1]

Subsystem: Murein Recycling